Nucleotide metabolism - Dehalococcoides mccartyi 195
KEGG pathway det01232
Organism: Dehalococcoides mccartyi 195 (Prokaryotes > Bacteria > Chloroflexota > Dehalococcoides)
Derived from the reference map by orthology, which does not show that the pathway is active here.
Class: Pathway map

Guanine ribonucleotide biosynthesis, IMP => GDP,GTP (module M00050, complete in this genome):
Step 1: IMP => Xanthosine 5'-phosphate. IMP + NAD+ + H2O <=> Xanthosine 5'-phosphate + NADH + H+ (R01130, EC 1.1.1.205). Catalysed by IMP dehydrogenase: DET0384.
Step 2: Xanthosine 5'-phosphate => GMP. ATP + Xanthosine 5'-phosphate + Ammonia <=> AMP + Diphosphate + GMP (R01230, EC 6.3.5.2). Catalysed by GMP synthase (glutamine-hydrolysing): guaA (DET0836). Alternatively: ATP + Xanthosine 5'-phosphate + L-Glutamine + H2O <=> AMP + Diphosphate + GMP + L-Glutamate (R01231, EC 6.3.5.2). Catalysed by GMP synthase (glutamine-hydrolysing): guaA.
Step 3: GMP <=> GDP. ATP + GMP <=> ADP + GDP (R00332, EC 2.7.4.8). Catalysed by guanylate kinase: gmk (DET0035).
Step 4: GDP <=> GTP. ATP + GDP <=> ADP + GTP (R00330, EC 2.7.4.6). Catalysed by nucleoside-diphosphate kinase: ndk (DET0394).

Pyrimidine ribonucleotide biosynthesis, UMP => UDP/UTP,CDP/CTP (module M00052, complete in this genome):
Step 1: UMP <=> UDP. ATP + UMP <=> ADP + UDP (R00158, EC 2.7.4.22). Catalysed by uridylate kinase: pyrH (DET0375).
Step 2: UDP <=> UTP. ATP + UDP <=> ADP + UTP (R00156, EC 2.7.4.6). Catalysed by nucleoside-diphosphate kinase: ndk.
Step 3: UTP => CTP. ATP + UTP + Ammonia <=> ADP + Orthophosphate + CTP (R00571, EC 6.3.4.2). Catalysed by CTP synthase: pyrG (DET1410). Alternatively: ATP + UTP + L-Glutamine + H2O <=> ADP + Orthophosphate + CTP + L-Glutamate (R00573, EC 6.3.4.2). Catalysed by CTP synthase: pyrG.
Step 4: CTP <=> CDP. ATP + CDP <=> ADP + CTP (R00570, EC 2.7.4.6). Catalysed by nucleoside-diphosphate kinase: ndk.

Adenine ribonucleotide biosynthesis, IMP => ADP,ATP (module M00049, complete in this genome):
Step 1: IMP => N6-(1,2-Dicarboxyethyl)-AMP. GTP + IMP + L-Aspartate <=> GDP + Orthophosphate + N6-(1,2-Dicarboxyethyl)-AMP (R01135, EC 6.3.4.4). Catalysed by adenylosuccinate synthase: purA (DET0976).
Step 2: N6-(1,2-Dicarboxyethyl)-AMP => AMP. N6-(1,2-Dicarboxyethyl)-AMP <=> Fumarate + AMP (R01083, EC 4.3.2.2). Catalysed by adenylosuccinate lyase: purB (DET0840).
Step 3: AMP <=> ADP. ATP + AMP <=> 2 ADP (R00127, EC 2.7.4.3). Catalysed by adenylate kinase: adk (DET0495).
Step 4: ADP <=> ATP. ATP + NDP <=> ADP + Nucleoside triphosphate (R00331, EC 2.7.4.6). Catalysed by nucleoside-diphosphate kinase: ndk.

Deoxyribonucleotide biosynthesis, ADP/GDP/CDP/UDP => dATP/dGTP/dCTP/dUTP (module M00053, partly present):
Step 1: ADP => dADP. dADP + Thioredoxin disulfide + H2O <=> Thioredoxin + ADP (R02017, EC 1.17.4.1). Catalysed by ribonucleoside-diphosphate reductase alpha chain: nrd-1 (DET0244), nrd-2 (DET0345), nrd-3 (DET0623).
Step 2: dADP <=> dATP. ATP + dADP <=> ADP + dATP (R01137, EC 2.7.4.6). Catalysed by nucleoside-diphosphate kinase: ndk.
Step 3: New starting compound: GDP => dGDP. dGDP + Thioredoxin disulfide + H2O <=> GDP + Thioredoxin (R02019, EC 1.17.4.1). Catalysed by ribonucleoside-diphosphate reductase alpha chain: nrd-1, nrd-2, nrd-3.
Step 4: dGDP <=> dGTP. ATP + dGDP <=> ADP + dGTP (R01857, EC 2.7.4.6). Catalysed by nucleoside-diphosphate kinase: ndk.
Step 5: New starting compound: CDP => dCDP. dCDP + Thioredoxin disulfide + H2O <=> Thioredoxin + CDP (R02024, EC 1.17.4.1). Catalysed by ribonucleoside-diphosphate reductase alpha chain: nrd-1, nrd-2, nrd-3.
Step 6: dCDP <=> dCTP. ATP + dCDP <=> ADP + dCTP (R02326, EC 2.7.4.6). Catalysed by nucleoside-diphosphate kinase: ndk.
Step 7: New starting compound: UDP <=> dUDP. dUDP + Thioredoxin disulfide + H2O <=> Thioredoxin + UDP (R02018, EC 1.17.4.1). Catalysed by ribonucleoside-diphosphate reductase alpha chain: nrd-1, nrd-2, nrd-3.
Step 8: dUDP <=> dUTP. ATP + dUDP <=> ADP + dUTP (R02331, EC 2.7.4.6). Catalysed by nucleoside-diphosphate kinase: ndk.

Pyrimidine deoxyribonucleotide biosynthesis, UDP => dTTP (module M00938, partly present):
Step 1: UDP <=> dUDP. Reaction R02018 (nrd-1, nrd-2, nrd-3), as in step 7 of module M00053.
Step 2: dUDP <=> dUTP. Reaction R02331 (ndk), as in step 8 of module M00053.
Step 3: dUTP => dUMP. dUTP + H2O <=> dUMP + Diphosphate (R02100, EC 3.6.1.23). Catalysed by dUTP diphosphatase: dut (DET0415).
Step 4: dUMP => dTMP. dUMP + 5,10-Methylenetetrahydrofolate <=> Dihydrofolate + dTMP (R02101, EC 2.1.1.45). Catalysed by thymidylate synthase: DET0819. Alternatively: 5,10-Methylenetetrahydrofolate + dUMP + NADPH + H+ <=> Tetrahydrofolate + dTMP + NADP+ (R06613, EC 2.1.1.148). Catalysed by thymidylate synthase (FAD): thyX (DET1489).
Step 5: dTMP => dTDP. ATP + dTMP <=> ADP + dTDP (R02094, EC 2.7.4.9). Catalysed by dTMP kinase: tmk (DET0778).
Step 6: dTDP <=> dTTP. ATP + dTDP <=> ADP + dTTP (R02093, EC 2.7.4.6). Catalysed by nucleoside-diphosphate kinase: ndk.

Further reactions:
  IMP => Inosine. IMP + H2O <=> Inosine + Orthophosphate (R01126, EC 3.1.3.5). Catalysed by 5'/3'-nucleotidase: surE (DET0797).
  AMP => Adenosine. AMP + H2O <=> Adenosine + Orthophosphate (R00183, EC 3.1.3.5). Catalysed by 5'/3'-nucleotidase: surE.
  GMP => Guanosine. GMP + H2O <=> Guanosine + Orthophosphate (R01227, EC 3.1.3.5). Catalysed by 5'/3'-nucleotidase: surE.
  Adenine => Hypoxanthine. Adenine + H2O <=> Hypoxanthine + Ammonia (R01244, EC 3.5.4.2). Catalysed by adenine deaminase: ade (DET0791).
  Hypoxanthine => IMP. IMP + Diphosphate <=> Hypoxanthine + 5-Phospho-alpha-D-ribose 1-diphosphate (R01132, EC 2.4.2.8). Catalysed by hypoxanthine phosphoribosyltransferase: hpt-1 (DET0749), hpt-2 (DET0792).
  dGTP => Deoxyguanosine. dGTP + H2O <=> Deoxyguanosine + Triphosphate (R01856, EC 3.1.5.1). Catalysed by dGTPase: DET0553.
  dGMP => Deoxyguanosine. dGMP + H2O <=> Deoxyguanosine + Orthophosphate (R01968, EC 3.1.3.5). Catalysed by 5'/3'-nucleotidase: surE.
  Guanine => GMP. GMP + Diphosphate <=> Guanine + 5-Phospho-alpha-D-ribose 1-diphosphate (R01229, EC 2.4.2.8). Catalysed by hypoxanthine phosphoribosyltransferase: hpt-1, hpt-2.
  dGMP <=> dGDP. ATP + dGMP <=> ADP + dGDP (R02090, EC 2.7.4.8). Catalysed by guanylate kinase: gmk.
  Uracil => UMP. UMP + Diphosphate <=> Uracil + 5-Phospho-alpha-D-ribose 1-diphosphate (R00966, EC 2.4.2.9). Catalysed by pyrimidine operon attenuation protein / uracil phosphoribosyltransferase: pyrR (DET1198).
  UMP => Uridine. UMP + H2O <=> Uridine + Orthophosphate (R00963, EC 3.1.3.5). Catalysed by 5'/3'-nucleotidase: surE.
  CMP => Cytidine. CMP + H2O <=> Cytidine + Orthophosphate (R00511, EC 3.1.3.5). Catalysed by 5'/3'-nucleotidase: surE.
  dCMP => dUMP. dCMP + H2O <=> dUMP + Ammonia (R01663, EC 3.5.4.12). Catalysed by dCMP deaminase: DET0413.
  dUMP => dUDP. ATP + dUMP <=> ADP + dUDP (R02098, EC 2.7.4.9). Catalysed by dTMP kinase: tmk.
  dUMP => Deoxyuridine. dUMP + H2O <=> Deoxyuridine + Orthophosphate (R02102, EC 3.1.3.5). Catalysed by 5'/3'-nucleotidase: surE.
  dCMP => Deoxycytidine. dCMP + H2O <=> Deoxycytidine + Orthophosphate (R01664, EC 3.1.3.5). Catalysed by 5'/3'-nucleotidase: surE.
  dTMP => Thymidine. dTMP + H2O <=> Thymidine + Orthophosphate (R01569, EC 3.1.3.5). Catalysed by 5'/3'-nucleotidase: surE.
  dTTP => dTMP. dTTP + H2O <=> dTMP + Diphosphate (R11323, EC 3.6.1.9, 3.6.1.-). Catalysed by nucleoside triphosphate diphosphatase: DET1637; nucleoside triphosphate pyrophosphatase: maF (DET1120).
  Xanthine => Xanthosine 5'-phosphate. Xanthosine 5'-phosphate + Diphosphate <=> Xanthine + 5-Phospho-alpha-D-ribose 1-diphosphate (R02142, EC 2.4.2.8). Catalysed by hypoxanthine phosphoribosyltransferase: hpt-1, hpt-2.
  Xanthosine 5'-phosphate => Xanthosine. Xanthosine 5'-phosphate + H2O <=> Xanthosine + Orthophosphate (R02719, EC 3.1.3.5). Catalysed by 5'/3'-nucleotidase: surE.
  ATP => AMP. ATP + H2O <=> AMP + Diphosphate (R00087, EC 3.6.1.9). Catalysed by nucleoside triphosphate diphosphatase: DET1637.
  GTP => GMP. GTP + H2O <=> GMP + Diphosphate (R00426, EC 3.6.1.9). Catalysed by nucleoside triphosphate diphosphatase: DET1637.
  UTP => UMP. UTP + H2O <=> UMP + Diphosphate (R00662, EC 3.6.1.9, 3.6.1.-). Catalysed by nucleoside triphosphate diphosphatase: DET1637; nucleoside triphosphate pyrophosphatase: maF.
  CTP => CMP. CTP + H2O <=> CMP + Diphosphate (R00515, EC 3.6.1.9, 3.6.1.-). Catalysed by nucleoside triphosphate diphosphatase: DET1637; nucleoside triphosphate pyrophosphatase: maF.
  XTP => Xanthosine 5'-phosphate. XTP + H2O <=> Xanthosine 5'-phosphate + Diphosphate (R02720, EC 3.6.1.66). Catalysed by XTP/dITP diphosphohydrolase: DET1226.
  dIDP <=> dITP. ATP + dIDP <=> ADP + dITP (R03530, EC 2.7.4.6). Catalysed by nucleoside-diphosphate kinase: ndk.
  dITP => 2'-Deoxyinosine 5'-phosphate. dITP + H2O <=> 2'-Deoxyinosine 5'-phosphate + Diphosphate (R03531, EC 3.6.1.66). Catalysed by XTP/dITP diphosphohydrolase: DET1226.
  2'-Deoxyinosine 5'-phosphate => Deoxyinosine. 2'-Deoxyinosine 5'-phosphate + H2O <=> Deoxyinosine + Orthophosphate (R12958, EC 3.1.3.5). Catalysed by 5'/3'-nucleotidase: surE.
  IDP <=> ITP. ATP + IDP <=> ADP + ITP (R00722, EC 2.7.4.6). Catalysed by nucleoside-diphosphate kinase: ndk.
  dAMP <=> dADP. ATP + dAMP <=> ADP + dADP (R01547, EC 2.7.4.3). Catalysed by adenylate kinase: adk.
  dAMP => Deoxyadenosine. dAMP + H2O <=> Deoxyadenosine + Orthophosphate (R02088, EC 3.1.3.5). Catalysed by 5'/3'-nucleotidase: surE.

Modules complete in this genome:
  Adenine ribonucleotide biosynthesis, IMP => ADP,ATP (M00049)
  Guanine ribonucleotide biosynthesis, IMP => GDP,GTP (M00050)
  Pyrimidine ribonucleotide biosynthesis, UMP => UDP/UTP,CDP/CTP (M00052)
